iBsu1147R (tibbdc/ECMpy): Oxidative Phosphorylation
Organism: Bacillus subtilis subsp. subtilis str. 168
4 reactions and 13 genes.
The model file names no subsystems; reactions are grouped by the subsystem or pathway that their identifiers have in BiGG, VMH, KEGG or MetaCyc, so a group may be only a fragment of its pathway.

1. Manganese-dependent inorganic pyrophosphatase (EC 3.6.1.1);Inorganic pyrophospatase PpaX(BSU34970)
   H2O + Pyrophosphate => 2 H+ + 2 Orthophosphate  (cytosol)
   Genes: ppaC [BSU40550] or ppaX [BSU34970]

2. Thioredoxin reductase (EC 1.8.1.9);thioredoxin reductase (NADPH)(BSU03270)
   H+ + NADPH + Oxidized thioredoxin <=> NADP+ + Reduced thioredoxin  (cytosol)
   Genes: trxB [BSU34790]

3. Nitrite reductase [NAD(P)H] small subunit (EC 1.7.1.4);Nitrite reductase [NAD(P)H] large subunit (EC 1.7.1.4)(BSU03300);Assimilatory nitrate reductase large subunit (EC:1.7.99.4)(BSU03310);Nitrite reductase [NAD(P)H] large subunit (EC 1.7.1.4)(BSU03320), EC 1.7.1.1
   5 H+ + 3 NADH + Nitrite => 2 H2O + 3 NAD+ + NH3  (cytosol)
   Genes: nasE [BSU03290] and nasD [BSU03300]

4. ATP synthase beta chain (EC 3.6.3.14);ATP synthase alpha chain (EC 3.6.3.14)(BSU36830);ATP synthase epsilon chain (EC 3.6.3.14)(BSU36800);ATP synthase gamma chain (EC 3.6.3.14)(BSU36820);ATP synthase delta chain (EC 3.6.3.14)(BSU36840);ATP synthase B chain (EC 3.6.3.14)(BSU36850);ATP synthase C chain (EC 3.6.3.14)(BSU36860);ATP synthase A chain (EC 3.6.3.14)(BSU36870);ATP synthase protein I(BSU36880), EC 7.1.2.2
   ADP [cytosol] + 4 H+, extracellular [extracellular space] + Orthophosphate [cytosol] => ATP [cytosol] + H2O [cytosol] + 3 H+ [cytosol]
   Genes: atpC [BSU36800] and atpD [BSU36810] and atpG [BSU36820] and atpA [BSU36830] and atpH [BSU36840] and atpF [BSU36850] and atpE [BSU36860] and atpB [BSU36870]

Genes: ppaC, ppaX, trxB, nasE, nasD, atpC, atpD, atpG, atpA, atpH, atpF, atpE, atpB